AGORA2 Escherichia coli DEC14C: Fatty acid biosynthesis
Organism: Escherichia coli DEC14C
3 reactions and 2 genes.

1. 3-Hydroxy-OPC4-CoA :NAD+ Oxidoreductase
   3-Hydroxy-OPC4-CoA + NAD+ <-> 3-Oxo-OPC4-CoA + H+ + NADH  (cytosol)
   Genes: BD97_RS10755 or BD97_RS03085

2. 3-Hydroxy-OPC6-CoA:NAD+ Oxidoreductase
   3-Hydroxy-OPC6-CoA + NAD+ <-> 3-Oxo-OPC6-CoA + H+ + NADH  (cytosol)
   Genes: BD97_RS03085 or BD97_RS10755

3. 3-Hydroxy-OPC8-CoA:NAD+ Oxidoreductase
   3-Hydroxy-OPC8-CoA + NAD+ <-> 3-Oxo-OPC8-CoA + H+ + NADH  (cytosol)
   Genes: BD97_RS10755 or BD97_RS03085

Genes: BD97_RS10755, BD97_RS03085